Atrazine degradation in Cupriavidus necator H16
Subsystem of RehMBEL1391 (m-jahn/genome-scale-models), a genome-scale metabolic model of Cupriavidus necator H16. It holds 5 reactions and 2 genes.

1. hydroxyatrazine ethylaminohydrolase (HATRAZE2), EC 3.5.99.3
   H2O + 2-Chloro-4-hydroxy-6-amino-1,3,5-triazine → Ammelide + hcl + H+  (cytosol)
   Genes: H16_A1363

2. hydroxyatrazine ethylaminohydrolase (HATRAZE1), EC 3.5.99.3
   Hydroxyatrazine + H2O + H+ → Ethylamine + N-Isopropylammelide  (cytosol)
   Genes: H16_A1363

3. Ncyclopropylmelamine deaminase (CCPPMD), EC 3.5.4.-
   H2O + H+ + Cyromazine → Ammonium + N-Cyclopropylammeline  (cytosol)
   Genes: H16_B0862

4. Ncyclopropylammeline deaminase (CCPPAMD), EC 3.5.4.-
   H2O + N-Cyclopropylammeline + H+ → Ammonium + N-Cyclopropylammelide  (cytosol)
   Genes: H16_B0862

5. Ncyclopropylammelide alkylamino hydrolase (CCPAMAH), EC 3.5.4.-
   H2O + N-Cyclopropylammelide + H+ → Cyclopropylamine + Cyanuric acid  (cytosol)
   Genes: H16_B0862